One subsystem of AGORA2 Escherichia coli MP021017 2, a genome-scale metabolic model of Escherichia coli MP021017 2, version 2.01: 18 reactions and 38 genes.

1. 2-Hydroxy-3-oxoadipate glyoxylate-lyase (carboxylating)
   2-Hydroxy-3-oxoadipate + Carbon dioxide ⇌ 2-Oxoglutarate + glyoxylate + proton  (cytosol)
   Genes: ECMP0210172_RS13765

2. glyoxalate carboligase, EC 4.1.1.47
   2 glyoxylate + proton → 2-Hydroxy-3-oxopropanoate + Carbon dioxide  (cytosol)
   Genes: WP_001096881.1 or ECMP0210172_RS03725

3. hydroxypyruvate isomerase, EC 5.3.1.22
   3-hydroxypyruvate ⇌ 2-Hydroxy-3-oxopropanoate  (cytosol)
   Genes: ECMP0210172_RS16535 or WP_000943556.1 or ECMP0210172_RS03730

4. tartronate semialdehyde reductase irreversible
   2-Hydroxy-3-oxopropanoate + proton + Nicotinamide adenine dinucleotide - reduced → D-glycerate + Nicotinamide adenine dinucleotide  (cytosol)
   Genes: (ECMP0210172_RS18975 or WP_000765839.1 or WP_001303675.1 or ECMP0210172_RS03735) or (WP_001303675.1 or ECMP0210172_RS03735 or ECMP0210172_RS18975 or WP_000765839.1)

5. Glycerate Kinase, EC 2.7.1.165, 2.7.1.31
   ATP + D-glycerate → D-Glycerate 2-phosphate + ADP + proton  (cytosol)
   Genes: WP_000789751.1 or ECMP0210172_RS14475 or ECMP0210172_RS10000

6. tartronate semialdehyde reductase, NADP, EC 1.1.1.60
   2-Hydroxy-3-oxopropanoate + proton + Nicotinamide adenine dinucleotide phosphate - reduced ⇌ D-glycerate + Nicotinamide adenine dinucleotide phosphate  (cytosol)
   Genes: (WP_000765839.1 or ECMP0210172_RS18975 or ECMP0210172_RS03735 or WP_001303675.1) or (WP_001303675.1 or ECMP0210172_RS03735 or ECMP0210172_RS18975 or WP_000765839.1)

7. Glyoxylate Oxidase
   glyoxylate + Water + Nicotinamide adenine dinucleotide → 2 proton + Nicotinamide adenine dinucleotide - reduced + oxalate(2-)  (cytosol)
   Genes: WP_001075690.1 or WP_000153502.1 or WP_001690833.1 or WP_001359414.1

8. Glyoxylate:NADP+ oxidoreductase (CoA-oxalylating)
   Coenzyme A + glyoxylate + Nicotinamide adenine dinucleotide phosphate ⇌ Nicotinamide adenine dinucleotide phosphate - reduced + oxalyl-CoA  (cytosol)
   Genes: WP_071590950.1

9. Glyoxylate synthase, reversible, EC 2.3.3.9
   Coenzyme A + proton + L-malate ⇌ Acetyl-CoA + glyoxylate + Water  (cytosol)
   Genes: 1116058.3.4741_44.peg

10. Formate Dehydrogenase, EC 1.2.1.2
   Formate + Nicotinamide adenine dinucleotide → Carbon dioxide + Nicotinamide adenine dinucleotide - reduced  (cytosol)
   Genes: ECMP0210172_RS09105 or (ECMP0210172_RS09090 or ECMP0210172_RS09095) or ECMP0210172_RS09100 or ECMP0210172_RS09265 or (ECMP0210172_RS23170 or ECMP0210172_RS23175) or ECMP0210172_RS23160 or ECMP0210172_RS23165 or ECMP0210172_RS23180

11. Formamide hydro-lyase
   Formamide ⇌ hydrogen cyanide + Water  (cytosol)
   Genes: ECMP0210172_RS24695

12. Glycolaldehyde dehydrogenase, EC 1.2.1.21
   glycolaldehyde + Water + Nicotinamide adenine dinucleotide ⇌ glycolate + 2 proton + Nicotinamide adenine dinucleotide - reduced  (cytosol)
   Genes: ECMP0210172_RS08775

13. lacaldehyde reductase (S-propane-1,2-diol forming), EC 1.1.1.77
   proton + (S)-lactaldehyde + Nicotinamide adenine dinucleotide - reduced ⇌ (S)-propane-1,2-diol + Nicotinamide adenine dinucleotide  (cytosol)
   Genes: (ECMP0210172_RS16925 or WP_000013588.1) or (WP_000013588.1 or ECMP0210172_RS16925)

14. Phosphoglycolate Phosphatase, EC 3.1.3.18
   2-phosphonatoglycolate(3-) + Water → glycolate + hydrogenphosphate  (cytosol)
   Genes: WP_000032691.1 or ECMP0210172_RS20295

15. (R,R)-tartrate carboxy-lyase (D-glycerate-forming), irreversible
   proton + L-tartrate → Carbon dioxide + D-glycerate  (cytosol)
   Genes: ECMP0210172_RS11115 and ECMP0210172_RS11115

16. L(+)-tartrate dehydratase, EC 4.2.1.32
   L-tartrate → Water + Oxaloacetate  (cytosol)
   Genes: ECMP0210172_RS18670 or ECMP0210172_RS18665

17. tartrate dehydrogenase, EC 1.1.1.93
   Nicotinamide adenine dinucleotide + L-tartrate ⇌ proton + Nicotinamide adenine dinucleotide - reduced + Oxaloglycolate  (cytosol)
   Genes: (ECMP0210172_RS11115 and ECMP0210172_RS11115) or ECMP0210172_RS11115

18. meso-Tartaric acid:NAD+ oxidoreductase, EC 1.1.1.93
   Nicotinamide adenine dinucleotide + meso-Tartrate ⇌ proton + Nicotinamide adenine dinucleotide - reduced + Oxaloglycolate  (cytosol)
   Genes: (ECMP0210172_RS11115 and ECMP0210172_RS11115) or ECMP0210172_RS11115

Genes: ECMP0210172_RS13765, ECMP0210172_RS09105, ECMP0210172_RS09090, ECMP0210172_RS09095, ECMP0210172_RS09100, ECMP0210172_RS09265, ECMP0210172_RS23170, ECMP0210172_RS23175, ECMP0210172_RS23160, ECMP0210172_RS23165, ECMP0210172_RS23180, ECMP0210172_RS24695, ECMP0210172_RS08775, WP_001096881.1, ECMP0210172_RS03725, WP_001075690.1, WP_000153502.1, WP_001690833.1, WP_001359414.1, WP_071590950.1, 1116058.3.4741_44.peg, WP_000789751.1, ECMP0210172_RS14475, ECMP0210172_RS10000, ECMP0210172_RS16535, WP_000943556.1, ECMP0210172_RS03730, ECMP0210172_RS16925, WP_000013588.1, WP_000032691.1, ECMP0210172_RS20295, ECMP0210172_RS11115, ECMP0210172_RS18670, ECMP0210172_RS18665, ECMP0210172_RS18975, WP_000765839.1, WP_001303675.1, ECMP0210172_RS03735

Subsystem: Glyoxylate and dicarboxylate metabolism